Pyruvate metabolism in Clostridium disporicum (metagenomic species pangenome msp_1567)
Subsystem of Gut microbiome atlas model msp_1567, a genome-scale metabolic model of Clostridium disporicum (metagenomic species pangenome msp_1567). It holds 5 reactions.
The model file names no subsystems; reactions are grouped by the subsystem or pathway that their identifiers have in BiGG, VMH, KEGG or MetaCyc, so a group may be only a fragment of its pathway.

1. ATP:pyruvate,orthophosphate phosphotransferase, EC 2.7.9.1
   PPi + AMP + Phosphoenolpyruvate -> ATP + Phosphate + Pyruvate + H+  (cytosol)

2. Acetyl-CoA:formate C-acetyltransferase, EC 2.3.1.54
   CoA + Pyruvate -> Acetyl-CoA + Formate  (cytosol)

3. (S)-Malate:NADP+ oxidoreductase(oxaloacetate-decarboxylating), EC 1.1.1.38, 1.1.1.39, 1.1.1.40, 4.1.1.3
   NAD + L-Malate <-> NADH + CO2 + Pyruvate  (cytosol)

4. (S)-Malate:NADP+ oxidoreductase(oxaloacetate-decarboxylating), EC 1.1.1.38, 1.1.1.39, 1.1.1.40, 4.1.1.3
   NADP + L-Malate <-> NADPH + CO2 + Pyruvate  (cytosol)

5. NTP:pyruvate O2-phosphotransferase, EC 2.7.1.40
   Phosphoenolpyruvate + NDP -> Pyruvate + NTP  (cytosol)